A KEGG organism pathway
Organism: Parasaccharibacter sp. TMW 2.1888 (Prokaryotes > Bacteria > Alphaproteobacteria > Parasaccharibacter) (part 1 of 2)
Projected from a reference pathway through KEGG orthologs, so not all of it need apply to this organism.

[Reaction sequence 1]
1) 5-Phospho-alpha-D-ribose 1-diphosphate <=> 1-(5-Phospho-D-ribosyl)-ATP. 1-(5-Phospho-D-ribosyl)-ATP + Diphosphate <=> ATP + 5-Phospho-alpha-D-ribose 1-diphosphate (R01071, EC 2.4.2.17). Catalysed by ATP phosphoribosyltransferase: DTQ13_03855; ATP phosphoribosyltransferase regulatory subunit: DTQ13_03330.
2) 1-(5-Phospho-D-ribosyl)-ATP <=> Phosphoribosyl-AMP. 1-(5-Phospho-D-ribosyl)-ATP + H2O <=> Phosphoribosyl-AMP + Diphosphate (R04035, EC 3.6.1.31). Catalysed by phosphoribosyl-ATP pyrophosphohydrolase: DTQ13_05865, DTQ13_06610.
3) Phosphoribosyl-AMP <=> 5-(5-Phospho-D-ribosylaminoformimino)-1-(5-phosphoribosyl)-imidazole-4-carboxamide. Phosphoribosyl-AMP + H2O <=> 5-(5-Phospho-D-ribosylaminoformimino)-1-(5-phosphoribosyl)-imidazole-4-carboxamide (R04037, EC 3.5.4.19). Catalysed by phosphoribosyl-AMP cyclohydrolase: DTQ13_00195.
4) 5-(5-Phospho-D-ribosylaminoformimino)-1-(5-phosphoribosyl)-imidazole-4-carboxamide <=> N-(5'-Phospho-D-1'-ribulosylformimino)-5-amino-1-(5''-phospho-D-ribosyl)-4-imidazolecarboxamide (R04640, EC 5.3.1.16). Catalysed by phosphoribosylformimino-5-aminoimidazole carboxamide ribotide isomerase: hisA (DTQ13_05875).
5) N-(5'-Phospho-D-1'-ribulosylformimino)-5-amino-1-(5''-phospho-D-ribosyl)-4-imidazolecarboxamide <=> D-erythro-1-(Imidazol-4-yl)glycerol 3-phosphate. N-(5'-Phospho-D-1'-ribulosylformimino)-5-amino-1-(5''-phospho-D-ribosyl)-4-imidazolecarboxamide + L-Glutamine <=> D-erythro-1-(Imidazol-4-yl)glycerol 3-phosphate + 1-(5'-Phosphoribosyl)-5-amino-4-imidazolecarboxamide + L-Glutamate (R04558, EC 4.3.2.10). Catalysed by imidazole glycerol-phosphate synthase subunit HisF: DTQ13_05870; imidazole glycerol-phosphate synthase subunit HisH: DTQ13_05880.
6) D-erythro-1-(Imidazol-4-yl)glycerol 3-phosphate <=> 3-(Imidazol-4-yl)-2-oxopropyl phosphate. D-erythro-1-(Imidazol-4-yl)glycerol 3-phosphate <=> 3-(Imidazol-4-yl)-2-oxopropyl phosphate + H2O (R03457, EC 4.2.1.19). Catalysed by imidazoleglycerol-phosphate dehydratase: DTQ13_05885.
7) 3-(Imidazol-4-yl)-2-oxopropyl phosphate <=> L-Histidinol phosphate. L-Histidinol phosphate + 2-Oxoglutarate <=> 3-(Imidazol-4-yl)-2-oxopropyl phosphate + L-Glutamate (R03243, EC 2.6.1.9). Catalysed by histidinol-phosphate aminotransferase: DTQ13_06880.
8) L-Histidinol phosphate <=> L-Histidinol. L-Histidinol phosphate + H2O <=> L-Histidinol + Orthophosphate (R03013, EC 3.1.3.15). Catalysed by histidinol-phosphatase: DTQ13_08130.
9) L-Histidinol <=> L-Histidinal. L-Histidinol + NAD+ <=> L-Histidinal + NADH + H+ (R03012, EC 1.1.1.23). Catalysed by histidinol dehydrogenase: hisD (DTQ13_03850).
10) L-Histidinal <=> L-Histidine. L-Histidinal + H2O + NAD+ <=> L-Histidine + NADH + H+ (R01163, EC 1.1.1.23). Catalysed by histidinol dehydrogenase: hisD.

[Reaction sequence 2]
1) Phosphoenolpyruvate + D-Erythrose 4-phosphate <=> 2-Dehydro-3-deoxy-D-arabino-heptonate 7-phosphate. Phosphoenolpyruvate + D-Erythrose 4-phosphate + H2O <=> 2-Dehydro-3-deoxy-D-arabino-heptonate 7-phosphate + Orthophosphate (R01826, EC 2.5.1.54). Catalysed by 3-deoxy-7-phosphoheptulonate synthase: DTQ13_07265.
2) 2-Dehydro-3-deoxy-D-arabino-heptonate 7-phosphate <=> 3-Dehydroquinate. 2-Dehydro-3-deoxy-D-arabino-heptonate 7-phosphate <=> 3-Dehydroquinate + Orthophosphate (R03083, EC 4.2.3.4). Catalysed by shikimate kinase / 3-dehydroquinate synthase: DTQ13_07365.
3) 3-Dehydroquinate <=> 3-Dehydroshikimate. 3-Dehydroquinate <=> 3-Dehydroshikimate + H2O (R03084, EC 4.2.1.10). Catalysed by 3-dehydroquinate dehydratase II: aroQ (DTQ13_06365).
4) 3-Dehydroshikimate <=> Shikimate. Shikimate + NADP+ <=> 3-Dehydroshikimate + NADPH + H+ (R02413, EC 1.1.1.25). Catalysed by shikimate dehydrogenase: DTQ13_00445.
5) Shikimate <=> Shikimate 3-phosphate. ATP + Shikimate <=> ADP + Shikimate 3-phosphate (R02412, EC 2.7.1.71). Catalysed by shikimate kinase / 3-dehydroquinate synthase: DTQ13_07365.
6) Shikimate 3-phosphate <=> 5-O-(1-Carboxyvinyl)-3-phosphoshikimate. Phosphoenolpyruvate + Shikimate 3-phosphate <=> Orthophosphate + 5-O-(1-Carboxyvinyl)-3-phosphoshikimate (R03460, EC 2.5.1.19). Catalysed by 3-phosphoshikimate 1-carboxyvinyltransferase: aroA (DTQ13_03160).
7) 5-O-(1-Carboxyvinyl)-3-phosphoshikimate <=> Chorismate. 5-O-(1-Carboxyvinyl)-3-phosphoshikimate <=> Chorismate + Orthophosphate (R01714, EC 4.2.3.5). Catalysed by chorismate synthase: DTQ13_00335.

[Reaction sequence 3]
1) Chorismate <=> Anthranilate. Chorismate + Ammonia <=> Anthranilate + Pyruvate + H2O (R00985, EC 4.1.3.27). Catalysed by anthranilate synthase component I: DTQ13_08300; anthranilate synthase component II: DTQ13_08305. Alternatively: Chorismate + L-Glutamine <=> Anthranilate + Pyruvate + L-Glutamate (R00986, EC 4.1.3.27). Catalysed by anthranilate synthase component I: DTQ13_08300; anthranilate synthase component II: DTQ13_08305.
2) Anthranilate <=> N-(5-Phospho-D-ribosyl)anthranilate. N-(5-Phospho-D-ribosyl)anthranilate + Diphosphate <=> Anthranilate + 5-Phospho-alpha-D-ribose 1-diphosphate (R01073, EC 2.4.2.18). Catalysed by anthranilate phosphoribosyltransferase: trpD (DTQ13_08310).
3) N-(5-Phospho-D-ribosyl)anthranilate <=> 1-(2-Carboxyphenylamino)-1-deoxy-D-ribulose 5-phosphate (R03509, EC 5.3.1.24). Catalysed by phosphoribosylanthranilate isomerase: DTQ13_08935.
4) 1-(2-Carboxyphenylamino)-1-deoxy-D-ribulose 5-phosphate <=> Indoleglycerol phosphate. 1-(2-Carboxyphenylamino)-1-deoxy-D-ribulose 5-phosphate <=> Indoleglycerol phosphate + CO2 + H2O (R03508, EC 4.1.1.48). Catalysed by indole-3-glycerol phosphate synthase: DTQ13_08315.
5) Indoleglycerol phosphate <=> L-Tryptophan. L-Serine + Indoleglycerol phosphate <=> L-Tryptophan + D-Glyceraldehyde 3-phosphate + H2O (R02722, EC 4.2.1.20). Catalysed by tryptophan synthase alpha chain: DTQ13_05565; tryptophan synthase beta chain: trpB (DTQ13_05570).

[Reaction sequence 4]
1) L-Aspartate <=> 4-Phospho-L-aspartate. ATP + L-Aspartate <=> ADP + 4-Phospho-L-aspartate (R00480, EC 2.7.2.4). Catalysed by aspartate kinase: DTQ13_00585.
2) 4-Phospho-L-aspartate <=> L-Aspartate 4-semialdehyde. L-Aspartate 4-semialdehyde + Orthophosphate + NADP+ <=> 4-Phospho-L-aspartate + NADPH + H+ (R02291, EC 1.2.1.11). Catalysed by aspartate-semialdehyde dehydrogenase: DTQ13_05585.
3) L-Aspartate 4-semialdehyde <=> L-Homoserine. L-Homoserine + NAD+ <=> L-Aspartate 4-semialdehyde + NADH + H+ (R01773, EC 1.1.1.3). Catalysed by homoserine dehydrogenase: DTQ13_05230. Alternatively: L-Homoserine + NADP+ <=> L-Aspartate 4-semialdehyde + NADPH + H+ (R01775, EC 1.1.1.3). Catalysed by homoserine dehydrogenase: DTQ13_05230.
4) L-Homoserine <=> O-Phospho-L-homoserine. ATP + L-Homoserine <=> ADP + O-Phospho-L-homoserine (R01771, EC 2.7.1.39). Catalysed by homoserine kinase type II: DTQ13_01175.
5) O-Phospho-L-homoserine <=> L-Threonine. O-Phospho-L-homoserine + H2O <=> L-Threonine + Orthophosphate (R01466, EC 4.2.3.1). Catalysed by threonine synthase: DTQ13_07730.

[Reaction sequence 5]
1) 3-Methyl-2-oxobutanoic acid + Acetyl-CoA <=> alpha-Isopropylmalate. alpha-Isopropylmalate + CoA <=> Acetyl-CoA + 3-Methyl-2-oxobutanoic acid + H2O (R01213, EC 2.3.3.13). Catalysed by 2-isopropylmalate synthase: DTQ13_07115.
2) alpha-Isopropylmalate <=> (2R,3S)-3-Isopropylmalate. alpha-Isopropylmalate <=> 2-Isopropylmaleate + H2O (R03968, EC 4.2.1.33). Catalysed by 3-isopropylmalate/(R)-2-methylmalate dehydratase large subunit: leuC (DTQ13_01255); 3-isopropylmalate/(R)-2-methylmalate dehydratase small subunit: leuD (DTQ13_01250). Then: (2R,3S)-3-Isopropylmalate <=> 2-Isopropylmaleate + H2O (R04001, EC 4.2.1.33). Catalysed by 3-isopropylmalate/(R)-2-methylmalate dehydratase large subunit: leuC; 3-isopropylmalate/(R)-2-methylmalate dehydratase small subunit: leuD.
3) (2R,3S)-3-Isopropylmalate => 4-Methyl-2-oxopentanoate. (2R,3S)-3-Isopropylmalate + NAD+ <=> (2S)-2-Isopropyl-3-oxosuccinate + NADH + H+ (R04426, EC 1.1.1.85). Catalysed by 3-isopropylmalate dehydrogenase: leuB (DTQ13_01245). Then: 4-Methyl-2-oxopentanoate + CO2 <=> (2S)-2-Isopropyl-3-oxosuccinate (R01652). Non-enzymatic.

[Reaction sequence 6]
1) D-Glucose 1-phosphate <=> dTDP-glucose. dTTP + D-Glucose 1-phosphate <=> Diphosphate + dTDP-glucose (R02328, EC 2.7.7.24). Catalysed by glucose-1-phosphate thymidylyltransferase: rfbA (DTQ13_03905).
2) dTDP-glucose <=> dTDP-4-oxo-6-deoxy-D-glucose. dTDP-glucose <=> dTDP-4-oxo-6-deoxy-D-glucose + H2O (R06513, EC 4.2.1.46). Catalysed by dTDP-glucose 4,6-dehydratase: rfbB (DTQ13_03910).
3) dTDP-4-oxo-6-deoxy-D-glucose <=> dTDP-4-dehydro-beta-L-rhamnose (R06514, EC 5.1.3.13). Catalysed by dTDP-4-dehydrorhamnose 3,5-epimerase: rfbC (DTQ13_03900).
4) dTDP-4-dehydro-beta-L-rhamnose <=> dTDP-L-rhamnose. dTDP-L-rhamnose + NADP+ <=> dTDP-4-dehydro-beta-L-rhamnose + NADPH + H+ (R02777, EC 1.1.1.133). Catalysed by dTDP-4-dehydrorhamnose reductase: rfbD (DTQ13_03895).

[Reaction sequence 7]
1) Chorismate <=> Prephenate (R01715, EC 5.4.99.5). Catalysed by chorismate mutase: DTQ13_00280.
2) Prephenate <=> Phenylpyruvate. Prephenate <=> Phenylpyruvate + H2O + CO2 (R01373, EC 4.2.1.51). Catalysed by prephenate dehydratase: DTQ13_08140.
3) Phenylpyruvate <=> L-Phenylalanine. L-Phenylalanine + 2-Oxoglutarate <=> Phenylpyruvate + L-Glutamate (R00694, EC 2.6.1.1, 2.6.1.57, 2.6.1.9). Catalysed by aspartate aminotransferase: DTQ13_01235, DTQ13_01240; histidinol-phosphate aminotransferase: DTQ13_06880; aromatic-amino-acid transaminase: DTQ13_05545.

[Reaction sequence 8]
1) Chorismate <=> Prephenate. Reaction R01715 (DTQ13_00280), as in step 1 of reaction sequence 7.
2) Prephenate <=> L-Arogenate. Oxaloacetate + L-Arogenate <=> L-Aspartate + Prephenate (R01731, EC 2.6.1.57). Catalysed by aromatic-amino-acid transaminase: DTQ13_05545.
3) L-Arogenate <=> L-Tyrosine. L-Arogenate + NAD+ <=> L-Tyrosine + CO2 + NADH + H+ (R00732, EC 1.3.1.43). Catalysed by cyclohexadieny/prephenate dehydrogenase: DTQ13_08040.

[Reaction sequence 9]
1) Pyruvate <=> (S)-2-Acetolactate. (S)-2-Acetolactate + CO2 <=> 2 Pyruvate (R00226, EC 2.2.1.6). Catalysed by acetolactate synthase I/II/III large subunit: DTQ13_00970, ilvB (DTQ13_04375).
2) (S)-2-Acetolactate <=> 3-Hydroxy-3-methyl-2-oxobutanoic acid (R05071, EC 1.1.1.86). Catalysed by ketol-acid reductoisomerase: DTQ13_04380.
3) 3-Hydroxy-3-methyl-2-oxobutanoic acid <=> (R)-2,3-Dihydroxy-3-methylbutanoate. (R)-2,3-Dihydroxy-3-methylbutanoate + NADP+ <=> 3-Hydroxy-3-methyl-2-oxobutanoic acid + NADPH + H+ (R04440, EC 1.1.1.86). Catalysed by ketol-acid reductoisomerase: DTQ13_04380.
  Alternative to steps 2-3: (S)-2-Acetolactate => (R)-2,3-Dihydroxy-3-methylbutanoate. (R)-2,3-Dihydroxy-3-methylbutanoate + NADP+ <=> (S)-2-Acetolactate + NADPH + H+ (R04439, EC 1.1.1.86). Catalysed by ketol-acid reductoisomerase: DTQ13_04380.
4) (R)-2,3-Dihydroxy-3-methylbutanoate <=> 3-Methyl-2-oxobutanoic acid. (R)-2,3-Dihydroxy-3-methylbutanoate <=> 3-Methyl-2-oxobutanoic acid + H2O (R04441, EC 4.2.1.9). Catalysed by dihydroxy-acid dehydratase: DTQ13_09130.
5) 3-Methyl-2-oxobutanoic acid <=> L-Valine. L-Valine + 2-Oxoglutarate <=> 3-Methyl-2-oxobutanoic acid + L-Glutamate (R01214, EC 2.6.1.42). Catalysed by branched-chain amino acid aminotransferase: DTQ13_02980.
6) New starting compound: 2-Oxobutanoate <=> (S)-2-Aceto-2-hydroxybutanoate. Pyruvate + 2-Oxobutanoate <=> (S)-2-Aceto-2-hydroxybutanoate + CO2 (R08648, EC 2.2.1.6). Catalysed by acetolactate synthase I/II/III large subunit: DTQ13_00970, ilvB.
7) (S)-2-Aceto-2-hydroxybutanoate <=> (R)-3-Hydroxy-3-methyl-2-oxopentanoate (R05069, EC 1.1.1.86). Catalysed by ketol-acid reductoisomerase: DTQ13_04380.
8) (R)-3-Hydroxy-3-methyl-2-oxopentanoate <=> (R)-2,3-Dihydroxy-3-methylpentanoate. (R)-2,3-Dihydroxy-3-methylpentanoate + NADP+ <=> (R)-3-Hydroxy-3-methyl-2-oxopentanoate + NADPH + H+ (R05068, EC 1.1.1.86). Catalysed by ketol-acid reductoisomerase: DTQ13_04380.
9) (R)-2,3-Dihydroxy-3-methylpentanoate <=> (S)-3-Methyl-2-oxopentanoic acid. (R)-2,3-Dihydroxy-3-methylpentanoate <=> (S)-3-Methyl-2-oxopentanoic acid + H2O (R05070, EC 4.2.1.9). Catalysed by dihydroxy-acid dehydratase: DTQ13_09130.
10) (S)-3-Methyl-2-oxopentanoic acid <=> L-Isoleucine. L-Isoleucine + 2-Oxoglutarate <=> (S)-3-Methyl-2-oxopentanoic acid + L-Glutamate (R02199, EC 2.6.1.42). Catalysed by branched-chain amino acid aminotransferase: DTQ13_02980.

[Reaction sequence 10 (genes listed for only part of it)]
1) GTP <=> 2,5-Diamino-6-(5-phospho-D-ribosylamino)pyrimidin-4(3H)-one. GTP + 4 H2O <=> Formate + 2,5-Diamino-6-(5-phospho-D-ribosylamino)pyrimidin-4(3H)-one + 2 Orthophosphate (R00425, EC 3.5.4.25). Catalysed by 3,4-dihydroxy 2-butanone 4-phosphate synthase / GTP cyclohydrolase II: DTQ13_03945.
2) 2,5-Diamino-6-(5-phospho-D-ribosylamino)pyrimidin-4(3H)-one <=> 5-Amino-6-(5'-phosphoribosylamino)uracil. 2,5-Diamino-6-(5-phospho-D-ribosylamino)pyrimidin-4(3H)-one + H2O <=> 5-Amino-6-(5'-phosphoribosylamino)uracil + Ammonia (R03459, EC 3.5.4.26). Catalysed by diaminohydroxyphosphoribosylaminopyrimidine deaminase / 5-amino-6-(5-phosphoribosylamino)uracil reductase: ribD (DTQ13_03955).
3) 5-Amino-6-(5'-phosphoribosylamino)uracil <=> 5-Amino-6-(5'-phospho-D-ribitylamino)uracil. 5-Amino-6-(5'-phospho-D-ribitylamino)uracil + NADP+ <=> 5-Amino-6-(5'-phosphoribosylamino)uracil + NADPH + H+ (R03458, EC 1.1.1.193). Catalysed by diaminohydroxyphosphoribosylaminopyrimidine deaminase / 5-amino-6-(5-phosphoribosylamino)uracil reductase: ribD.
4) 5-Amino-6-(5'-phospho-D-ribitylamino)uracil <=> 5-Amino-6-(1-D-ribitylamino)uracil. Reaction R07280. No gene is listed for this step.
5) New starting compound: D-Ribulose 5-phosphate <=> L-3,4-Dihydroxybutan-2-one 4-phosphate. D-Ribulose 5-phosphate <=> L-3,4-Dihydroxybutan-2-one 4-phosphate + Formate (R07281, EC 4.1.99.12). Catalysed by 3,4-dihydroxy 2-butanone 4-phosphate synthase / GTP cyclohydrolase II: DTQ13_03945.
6) 5-Amino-6-(1-D-ribitylamino)uracil + L-3,4-Dihydroxybutan-2-one 4-phosphate <=> 6,7-Dimethyl-8-(D-ribityl)lumazine. 5-Amino-6-(1-D-ribitylamino)uracil + L-3,4-Dihydroxybutan-2-one 4-phosphate <=> 6,7-Dimethyl-8-(D-ribityl)lumazine + 2 H2O + Orthophosphate (R04457, EC 2.5.1.78). Catalysed by 6,7-dimethyl-8-ribityllumazine synthase: DTQ13_03940.
7) 6,7-Dimethyl-8-(D-ribityl)lumazine <=> Riboflavin. 2 6,7-Dimethyl-8-(D-ribityl)lumazine <=> Riboflavin + 5-Amino-6-(1-D-ribitylamino)uracil (R00066, EC 2.5.1.9). Catalysed by riboflavin synthase: DTQ13_03950.
8) Riboflavin <=> FMN. ATP + Riboflavin <=> ADP + FMN (R00549, EC 2.7.1.26). Catalysed by riboflavin kinase / FMN adenylyltransferase: DTQ13_03525.
9) FMN <=> FAD. ATP + FMN <=> Diphosphate + FAD (R00161, EC 2.7.7.2). Catalysed by riboflavin kinase / FMN adenylyltransferase: DTQ13_03525.

[Reaction sequence 11 (genes listed for only part of it)]
1) L-Glutamate <=> L-Glutamyl-tRNA(Glu). tRNA(Glu) + L-Glutamate + ATP <=> L-Glutamyl-tRNA(Glu) + Diphosphate + AMP (R05578, EC 6.1.1.17). Catalysed by glutamyl-tRNA synthetase: DTQ13_06320, DTQ13_07280.
2) L-Glutamyl-tRNA(Glu) <=> (S)-4-Amino-5-oxopentanoate. Reaction R04109. No gene is listed for this step.
3) (S)-4-Amino-5-oxopentanoate <=> 5-Aminolevulinate. Reaction R02272. No gene is listed for this step.
4) 5-Aminolevulinate <=> Porphobilinogen. 2 5-Aminolevulinate <=> Porphobilinogen + 2 H2O (R00036, EC 4.2.1.24). Catalysed by porphobilinogen synthase: DTQ13_08415.
5) Porphobilinogen <=> Hydroxymethylbilane. 4 Porphobilinogen + H2O <=> Hydroxymethylbilane + 4 Ammonia (R00084, EC 2.5.1.61). Catalysed by hydroxymethylbilane synthase: DTQ13_07790.
6) Hydroxymethylbilane <=> Uroporphyrinogen III. Hydroxymethylbilane <=> Uroporphyrinogen III + H2O (R03165, EC 4.2.1.75). Catalysed by uroporphyrinogen-III synthase: DTQ13_07795.
7) Uroporphyrinogen III <=> Coproporphyrinogen III. Uroporphyrinogen III <=> Coproporphyrinogen III + 4 CO2 (R03197, EC 4.1.1.37). Catalysed by uroporphyrinogen decarboxylase: DTQ13_04155.
8) Coproporphyrinogen III <=> Protoporphyrinogen IX. Coproporphyrinogen III + Oxygen <=> Protoporphyrinogen IX + 2 CO2 + 2 H2O (R03220, EC 1.3.3.3). Catalysed by coproporphyrinogen III oxidase: DTQ13_07845. Alternatively: Coproporphyrinogen III + 2 S-Adenosyl-L-methionine <=> Protoporphyrinogen IX + 2 CO2 + 2 L-Methionine + 2 5'-Deoxyadenosine (R06895, EC 1.3.98.3). Catalysed by oxygen-independent coproporphyrinogen III oxidase: hemN (DTQ13_08205).
9) Protoporphyrinogen IX => Protoporphyrin. Protoporphyrinogen IX + 3 Acceptor <=> Protoporphyrin + 3 Reduced acceptor (R12605, EC 1.3.99.-). Catalysed by protoporphyrinogen IX oxidase: hemJ (DTQ13_04145).
10) Protoporphyrin <=> Heme. Protoporphyrin + Fe2+ <=> Heme + 2 H+ (R00310, EC 4.98.1.1). Catalysed by protoporphyrin/coproporphyrin ferrochelatase: DTQ13_05590.

[Reaction sequence 12 (genes listed for only part of it)]
1) D-Glyceraldehyde 3-phosphate + Pyruvate <=> 1-Deoxy-D-xylulose 5-phosphate. Pyruvate + D-Glyceraldehyde 3-phosphate <=> 1-Deoxy-D-xylulose 5-phosphate + CO2 (R05636, EC 2.2.1.7). Catalysed by 1-deoxy-D-xylulose-5-phosphate synthase: DTQ13_01500.
2) 1-Deoxy-D-xylulose 5-phosphate <=> 2-C-Methyl-D-erythritol 4-phosphate. 2-C-Methyl-D-erythritol 4-phosphate + NADP+ <=> 1-Deoxy-D-xylulose 5-phosphate + NADPH + H+ (R05688, EC 1.1.1.267). Catalysed by 1-deoxy-D-xylulose-5-phosphate reductoisomerase: DTQ13_07480.
3) 2-C-Methyl-D-erythritol 4-phosphate <=> 4-(Cytidine 5'-diphospho)-2-C-methyl-D-erythritol. 2-C-Methyl-D-erythritol 4-phosphate + CTP <=> 4-(Cytidine 5'-diphospho)-2-C-methyl-D-erythritol + Diphosphate (R05633, EC 2.7.7.60). Catalysed by 2-C-methyl-D-erythritol 4-phosphate cytidylyltransferase / 2-C-methyl-D-erythritol 2,4-cyclodiphosphate synthase: DTQ13_06730.
4) 4-(Cytidine 5'-diphospho)-2-C-methyl-D-erythritol <=> 2-Phospho-4-(cytidine 5'-diphospho)-2-C-methyl-D-erythritol. 4-(Cytidine 5'-diphospho)-2-C-methyl-D-erythritol + ATP <=> 2-Phospho-4-(cytidine 5'-diphospho)-2-C-methyl-D-erythritol + ADP (R05634, EC 2.7.1.148). Catalysed by 4-diphosphocytidyl-2-C-methyl-D-erythritol kinase: DTQ13_02265.
5) 2-Phospho-4-(cytidine 5'-diphospho)-2-C-methyl-D-erythritol <=> 2-C-Methyl-D-erythritol 2,4-cyclodiphosphate. 2-Phospho-4-(cytidine 5'-diphospho)-2-C-methyl-D-erythritol <=> 2-C-Methyl-D-erythritol 2,4-cyclodiphosphate + CMP (R05637, EC 4.6.1.12). Catalysed by 2-C-methyl-D-erythritol 4-phosphate cytidylyltransferase / 2-C-methyl-D-erythritol 2,4-cyclodiphosphate synthase: DTQ13_06730.
6) 2-C-Methyl-D-erythritol 2,4-cyclodiphosphate <=> 1-Hydroxy-2-methyl-2-butenyl 4-diphosphate. 2-C-Methyl-D-erythritol 2,4-cyclodiphosphate + 2 Reduced ferredoxin <=> 1-Hydroxy-2-methyl-2-butenyl 4-diphosphate + H2O + 2 Oxidized ferredoxin (R08689, EC 1.17.7.1). Catalysed by (E)-4-hydroxy-3-methylbut-2-enyl-diphosphate synthase: DTQ13_00570. Alternatively: 1-Hydroxy-2-methyl-2-butenyl 4-diphosphate + H2O + Oxidized flavodoxin <=> 2-C-Methyl-D-erythritol 2,4-cyclodiphosphate + Reduced flavodoxin (R10859, EC 1.17.7.3). Catalysed by (E)-4-hydroxy-3-methylbut-2-enyl-diphosphate synthase: DTQ13_00570.
7) 1-Hydroxy-2-methyl-2-butenyl 4-diphosphate <=> Isopentenyl diphosphate. 1-Hydroxy-2-methyl-2-butenyl 4-diphosphate + 2 Reduced ferredoxin + 2 H+ <=> Isopentenyl diphosphate + 2 Oxidized ferredoxin + H2O (R05884, EC 1.17.7.4). Catalysed by 4-hydroxy-3-methylbut-2-en-1-yl diphosphate reductase: DTQ13_01180.
8) Isopentenyl diphosphate <=> Dimethylallyl diphosphate. Reaction R01123. No gene is listed for this step.

[Reaction sequence 13 (genes listed for only part of it)]
1) L-Aspartate <=> 4-Phospho-L-aspartate. Reaction R00480 (DTQ13_00585), as in step 1 of reaction sequence 4.
2) 4-Phospho-L-aspartate <=> L-Aspartate 4-semialdehyde. Reaction R02291 (DTQ13_05585), as in step 2 of reaction sequence 4.
3) L-Aspartate 4-semialdehyde <=> (2S,4S)-4-Hydroxy-2,3,4,5-tetrahydrodipicolinate. L-Aspartate 4-semialdehyde + Pyruvate <=> (2S,4S)-4-Hydroxy-2,3,4,5-tetrahydrodipicolinate + H2O (R10147, EC 4.3.3.7). Catalysed by 4-hydroxy-tetrahydrodipicolinate synthase: DTQ13_03635, DTQ13_08145.
4) (2S,4S)-4-Hydroxy-2,3,4,5-tetrahydrodipicolinate <=> 2,3,4,5-Tetrahydrodipicolinate. 2,3,4,5-Tetrahydrodipicolinate + NAD+ + H2O <=> (2S,4S)-4-Hydroxy-2,3,4,5-tetrahydrodipicolinate + NADH + H+ (R04198, EC 1.17.1.8). Catalysed by 4-hydroxy-tetrahydrodipicolinate reductase: DTQ13_05635. Alternatively: 2,3,4,5-Tetrahydrodipicolinate + NADP+ + H2O <=> (2S,4S)-4-Hydroxy-2,3,4,5-tetrahydrodipicolinate + NADPH + H+ (R04199, EC 1.17.1.8). Catalysed by 4-hydroxy-tetrahydrodipicolinate reductase: DTQ13_05635.
5) 2,3,4,5-Tetrahydrodipicolinate <=> LL-2,6-Diaminoheptanedioate. Reaction R07613. No gene is listed for this step.
6) LL-2,6-Diaminoheptanedioate <=> meso-2,6-Diaminoheptanedioate (R02735, EC 5.1.1.7). Catalysed by diaminopimelate epimerase: DTQ13_03310.
7) meso-2,6-Diaminoheptanedioate <=> L-Lysine. meso-2,6-Diaminoheptanedioate <=> L-Lysine + CO2 (R00451, EC 4.1.1.20). Catalysed by diaminopimelate decarboxylase: lysA (DTQ13_08000).

[Reaction sequence 14 (genes listed for only part of it)]
1) L-Glutamyl-tRNA(Glu) <=> (S)-4-Amino-5-oxopentanoate. Reaction R04109. No gene is listed for this step.
2) (S)-4-Amino-5-oxopentanoate <=> 5-Aminolevulinate. Reaction R02272. No gene is listed for this step.
3) 5-Aminolevulinate <=> Porphobilinogen. Reaction R00036 (DTQ13_08415), as in step 4 of reaction sequence 11.
4) Porphobilinogen <=> Hydroxymethylbilane. Reaction R00084 (DTQ13_07790), as in step 5 of reaction sequence 11.
5) Hydroxymethylbilane <=> Uroporphyrinogen III. Reaction R03165 (DTQ13_07795), as in step 6 of reaction sequence 11.
6) Uroporphyrinogen III <=> Precorrin 2. 2 S-Adenosyl-L-methionine + Uroporphyrinogen III <=> 2 S-Adenosyl-L-homocysteine + Precorrin 2 (R03194, EC 2.1.1.107). Catalysed by uroporphyrin-III C-methyltransferase / precorrin-2 dehydrogenase / sirohydrochlorin ferrochelatase: cobA (DTQ13_05095).
7) Precorrin 2 <=> Sirohydrochlorin. Precorrin 2 + NAD+ <=> Sirohydrochlorin + NADH + H+ (R03947, EC 1.3.1.76). Catalysed by uroporphyrin-III C-methyltransferase / precorrin-2 dehydrogenase / sirohydrochlorin ferrochelatase: cobA.
8) Sirohydrochlorin <=> Siroheme. Siroheme + 2 H+ <=> Fe2+ + Sirohydrochlorin (R02864, EC 4.99.1.4). Catalysed by uroporphyrin-III C-methyltransferase / precorrin-2 dehydrogenase / sirohydrochlorin ferrochelatase: cobA.

[Reaction sequence 15 (genes listed for only part of it)]
1) Chorismate <=> 4-Hydroxybenzoate. Reaction R01302. No gene is listed for this step.
2) 4-Hydroxybenzoate + all-trans-Polyprenyl diphosphate <=> 4-Hydroxy-3-polyprenylbenzoate. all-trans-Polyprenyl diphosphate + 4-Hydroxybenzoate <=> 4-Hydroxy-3-polyprenylbenzoate + Diphosphate (R05000, EC 2.5.1.39). Catalysed by 4-hydroxybenzoate polyprenyltransferase: ubiA (DTQ13_00390).
3) 4-Hydroxy-3-polyprenylbenzoate <=> 2-Polyprenylphenol. Reaction R04985. No gene is listed for this step.
4) 2-Polyprenylphenol <=> 2-Polyprenyl-6-hydroxyphenol. Reaction R08768. No gene is listed for this step.
5) 2-Polyprenyl-6-hydroxyphenol <=> 2-Polyprenyl-6-methoxyphenol. 2-Polyprenyl-6-hydroxyphenol + S-Adenosyl-L-methionine <=> 2-Polyprenyl-6-methoxyphenol + S-Adenosyl-L-homocysteine (R08769, EC 2.1.1.222). Catalysed by 2-polyprenyl-6-hydroxyphenyl methylase / 3-demethylubiquinone-9 3-methyltransferase: DTQ13_00590.
6) 2-Polyprenyl-6-methoxyphenol <=> 2-Methoxy-6-all-trans-polyprenyl-1,4-benzoquinol. 2-Polyprenyl-6-methoxyphenol + Oxygen <=> 2-Methoxy-6-all-trans-polyprenyl-1,4-benzoquinol + H2O (R12658, EC 1.14.13.-). Catalysed by 2-octaprenyl-6-methoxyphenol hydroxylase: DTQ13_02285.
7) 2-Methoxy-6-all-trans-polyprenyl-1,4-benzoquinol <=> 5-Methoxy-2-methyl-3-(all-trans-polyprenyl)benzene-1,4-diol. S-Adenosyl-L-methionine + 2-Methoxy-6-all-trans-polyprenyl-1,4-benzoquinol <=> S-Adenosyl-L-homocysteine + 5-Methoxy-2-methyl-3-(all-trans-polyprenyl)benzene-1,4-diol (R09737, EC 2.1.1.201). Catalysed by demethylmenaquinone methyltransferase / 2-methoxy-6-polyprenyl-1,4-benzoquinol methylase: DTQ13_09160.
8) 5-Methoxy-2-methyl-3-(all-trans-polyprenyl)benzene-1,4-diol <=> 3-Demethylubiquinol. Reaction R12067. No gene is listed for this step.
9) 3-Demethylubiquinol <=> Ubiquinol. S-Adenosyl-L-methionine + 3-Demethylubiquinol <=> S-Adenosyl-L-homocysteine + Ubiquinol (R12657, EC 2.1.1.64). Catalysed by 2-polyprenyl-6-hydroxyphenyl methylase / 3-demethylubiquinone-9 3-methyltransferase: DTQ13_00590.

[Reaction sequence 16 (genes listed for only part of it)]
1) Ammonia <=> L-Glutamine. ATP + L-Glutamate + Ammonia <=> ADP + Orthophosphate + L-Glutamine (R00253, EC 6.3.1.2). Catalysed by glutamine synthetase: glnA (DTQ13_04415).
2) L-Glutamine <=> Carbamoyl phosphate. 2 ATP + L-Glutamine + HCO3- + H2O <=> 2 ADP + Orthophosphate + L-Glutamate + Carbamoyl phosphate (R00575, EC 6.3.5.5). Catalysed by carbamoyl-phosphate synthase large subunit: DTQ13_01785; carbamoyl-phosphate synthase small subunit: DTQ13_01780.
3) Carbamoyl phosphate <=> L-Citrulline. Carbamoyl phosphate + L-Ornithine <=> Orthophosphate + L-Citrulline (R01398, EC 2.1.3.3). Catalysed by ornithine carbamoyltransferase: argF (DTQ13_03555).
4) L-Citrulline <=> N-(L-Arginino)succinate. ATP + L-Citrulline + L-Aspartate <=> AMP + Diphosphate + N-(L-Arginino)succinate (R01954, EC 6.3.4.5). Catalysed by argininosuccinate synthase: DTQ13_01515.
5) N-(L-Arginino)succinate <=> L-Arginine. N-(L-Arginino)succinate <=> Fumarate + L-Arginine (R01086, EC 4.3.2.1). Catalysed by argininosuccinate lyase: argH (DTQ13_00460).
6) L-Arginine <=> CO2 + Ammonia. Reaction R13308. No gene is listed for this step.

[Reaction sequence 17 (genes listed for only part of it)]
1) L-Valine <=> 3-Methyl-2-oxobutanoic acid. Reaction R01214 (DTQ13_02980), as in step 5 of reaction sequence 9.
2) 3-Methyl-2-oxobutanoic acid <=> 2-Dehydropantoate. 5,10-Methylenetetrahydrofolate + 3-Methyl-2-oxobutanoic acid + H2O <=> Tetrahydrofolate + 2-Dehydropantoate (R01226, EC 2.1.2.11). Catalysed by 3-methyl-2-oxobutanoate hydroxymethyltransferase: panB (DTQ13_04395).
3) 2-Dehydropantoate <=> (R)-Pantoate. Reaction R02472. No gene is listed for this step.
4) New starting compound: L-Aspartate <=> beta-Alanine. Reaction R00489. No gene is listed for this step.
5) (R)-Pantoate + beta-Alanine <=> Pantothenate. ATP + (R)-Pantoate + beta-Alanine <=> AMP + Diphosphate + Pantothenate (R02473, EC 6.3.2.1). Catalysed by pantoate--beta-alanine ligase: DTQ13_06935.

[Reaction sequence 18 (genes listed for only part of it)]
1) Dimethylallyl diphosphate + Isopentenyl diphosphate <=> Geranyl diphosphate. Dimethylallyl diphosphate + Isopentenyl diphosphate <=> Diphosphate + Geranyl diphosphate (R01658, EC 2.5.1.1). Catalysed by farnesyl diphosphate synthase: DTQ13_01495.
2) Geranyl diphosphate + Isopentenyl diphosphate <=> trans,trans-Farnesyl diphosphate. Geranyl diphosphate + Isopentenyl diphosphate <=> Diphosphate + trans,trans-Farnesyl diphosphate (R02003, EC 2.5.1.10). Catalysed by farnesyl diphosphate synthase: DTQ13_01495.
3) trans,trans-Farnesyl diphosphate + Isopentenyl diphosphate <=> Geranylgeranyl diphosphate. Reaction R02061. No gene is listed for this step.

[Further reactions]
  2-Phosphoglycolate <=> Glycolate. 2-Phosphoglycolate + H2O <=> Glycolate + Orthophosphate (R01334, EC 3.1.3.18). Catalysed by phosphoglycolate phosphatase: DTQ13_07085.
  Hydrogen peroxide <=> Oxygen. 2 Hydrogen peroxide <=> Oxygen + 2 H2O (R00009, EC 1.11.1.6). Catalysed by catalase: DTQ13_03605, DTQ13_04320.
  Glycine <=> L-Serine. 5,10-Methylenetetrahydrofolate + Glycine + H2O <=> Tetrahydrofolate + L-Serine (R00945, EC 2.1.2.1). Catalysed by glycine hydroxymethyltransferase: DTQ13_08435.
  Glycine <=> Ammonia. Glycine + Tetrahydrofolate + NAD+ <=> 5,10-Methylenetetrahydrofolate + Ammonia + CO2 + NADH + H+ (R01221, EC 1.4.1.27). Catalysed by dihydrolipoyl dehydrogenase: lpdA (DTQ13_08335); glycine cleavage system T protein (aminomethyltransferase): gcvT (DTQ13_04400).
  Demethylmenaquinol <=> Menaquinol. Demethylmenaquinol + S-Adenosyl-L-methionine <=> Menaquinol + S-Adenosyl-L-homocysteine (R09736, EC 2.1.1.163). Catalysed by demethylmenaquinone methyltransferase / 2-methoxy-6-polyprenyl-1,4-benzoquinol methylase: DTQ13_09160.
  D-Fructose 6-phosphate <=> D-Mannose 6-phosphate. D-Mannose 6-phosphate <=> D-Fructose 6-phosphate (R00772, EC 5.3.1.8). Catalysed by mannose-1-phosphate guanylyltransferase / mannose-6-phosphate isomerase: DTQ13_03915.
  D-Mannose 6-phosphate <=> D-Mannose 1-phosphate (R01818, EC 5.4.2.8). Catalysed by phosphomannomutase: DTQ13_00615.
  D-Mannose 1-phosphate <=> GDP-mannose. GTP + D-Mannose 1-phosphate <=> Diphosphate + GDP-mannose (R00885, EC 2.7.7.13). Catalysed by mannose-1-phosphate guanylyltransferase / mannose-6-phosphate isomerase: DTQ13_03915.
  Glycine <=> 5-Aminolevulinate. Succinyl-CoA + Glycine <=> 5-Aminolevulinate + CoA + CO2 (R00830, EC 2.3.1.37). Catalysed by 5-aminolevulinate synthase: hemA (DTQ13_06590).
  Anthraniloyl-CoA <=> 2-Methylquinolin-4-ol. Anthraniloyl-CoA + 2 Malonyl-CoA <=> 2-Methylquinolin-4-ol + 3 CO2 + 3 CoA (R12049, EC 2.3.1.-). Catalysed by acyl carrier protein: DTQ13_00060, DTQ13_00130, DTQ13_05200.
  Indoleglycerol phosphate <=> Indole. Indoleglycerol phosphate <=> Indole + D-Glyceraldehyde 3-phosphate (R02340, EC 4.2.1.20). Catalysed by tryptophan synthase alpha chain: DTQ13_05565; tryptophan synthase beta chain: trpB.
  L-Methionine <=> S-Adenosyl-L-methionine. Orthophosphate + Diphosphate + S-Adenosyl-L-methionine <=> ATP + L-Methionine + H2O (R00177, EC 2.5.1.6). Catalysed by S-adenosylmethionine synthetase: DTQ13_05625.

The pathway described above: Biosynthesis of secondary metabolites - Parasaccharibacter sp. TMW 2.1888
KEGG pathway parz01110
Class: Pathway map
